MetaCyc:assimilatory sulfate reduction IV in an organism or community that the file does not name
Subsystem of Model Exported from COBRA Toolbox (emilpaulitz/PCM), a genome-scale metabolic model of an organism or community that the file does not name. It holds 7 reactions and 7 genes.

1. ATP sulfurylase (ATPSL_h_EXP_1), EC 2.7.7.4
   Adenosine 5-triphosphate + H+, proton + Sulfate + 5.67206 prot_G00738 → Diphosphate, Pyrophosphate + Adenosine 5-phosphosulfate  (chloroplast)
   Genes: ATKyr_1_3G32100

2. ATP:adenylylsulfate 3'-phosphotransferase (R00509_EXP_1), EC 2.7.1.25
   Adenosine 5-triphosphate + 3 H+, proton + Adenosine 5-phosphosulfate + 0.165483 prot_Q43295 → Adenosine 5-diphosphate + 3'-Phosphoadenylyl sulfate  (chloroplast)
   Genes: At2g14750
   Note: Imported from aragem model, gpr from Uniprot

3. ATP:adenylylsulfate 3'-phosphotransferase (R00509_EXP_2), EC 2.7.1.25
   Adenosine 5-triphosphate + 3 H+, proton + Adenosine 5-phosphosulfate + 0.17765 prot_O49196 → Adenosine 5-diphosphate + 3'-Phosphoadenylyl sulfate  (chloroplast)
   Genes: At4g39940
   Note: Imported from aragem model, gpr from Uniprot

4. ATP:adenylylsulfate 3'-phosphotransferase (R00509_EXP_3), EC 2.7.1.25
   Adenosine 5-triphosphate + 3 H+, proton + Adenosine 5-phosphosulfate + 0.18925 prot_Q84JF0 → Adenosine 5-diphosphate + 3'-Phosphoadenylyl sulfate  (chloroplast)
   Genes: At5g67520
   Note: Imported from aragem model, gpr from Uniprot

5. ATP sulfurylase (ATPSL_h_EXP_2), EC 2.7.7.4
   Adenosine 5-triphosphate + H+, proton + Sulfate + 5.74065 prot_G01069 → Diphosphate, Pyrophosphate + Adenosine 5-phosphosulfate  (chloroplast)
   Genes: ATKyr_1_4G21940

6. ATP sulfurylase (ATPSL_h_EXP_3), EC 2.7.7.4
   Adenosine 5-triphosphate + H+, proton + Sulfate + 5.76619 prot_G01330 → Diphosphate, Pyrophosphate + Adenosine 5-phosphosulfate  (chloroplast)
   Genes: ATKyr_1_5G43000

7. SO3 reductase (SO3R_h), EC 1.8.7.1
   7 H+, proton + Sulfite + 6 Reduced ferredoxin + 1.84182 prot_G01361 → 3 H2O, water + 6 Oxidized ferredoxin + Hydrosulfide  (chloroplast)
   Genes: ATKyr_1_5G13370

Genes: ATKyr_1_3G32100, ATKyr_1_4G21940, ATKyr_1_5G43000, At2g14750, At4g39940, At5g67520, ATKyr_1_5G13370